One subsystem of AGORA2 Salmonella enterica subsp enterica serovar Agona str 67 H 09, a genome-scale metabolic model of Salmonella enterica subsp enterica serovar Agona str 67 H 09, version 2.01: 13 reactions and 37 genes.

1. 2-Hydroxy-3-oxoadipate glyoxylate-lyase (carboxylating)
   2-Hydroxy-3-oxoadipate + CO2 <=> 2-Oxoglutarate + glyoxylate + H+  (cytosol)
   Genes: SA67_RS08495

2. glyoxalate carboligase, EC 4.1.1.47
   2 glyoxylate + H+ => 2-Hydroxy-3-oxopropanoate + CO2  (cytosol)
   Genes: SA67_RS09485 or WP_001096868.1
   MetaNetX MNXR2736

3. hydroxypyruvate isomerase, EC 5.3.1.22
   3-hydroxypyruvate <=> 2-Hydroxy-3-oxopropanoate  (cytosol)
   Genes: SA67_RS10640 or WP_000943594.1 or SA67_RS09490
   MetaNetX MNXR3014

4. tartronate semialdehyde reductase irreversible
   2-Hydroxy-3-oxopropanoate + H+ + NADH => D-glycerate + NAD+  (cytosol)
   Genes: (SA67_RS09495 or SA67_RS15350 or WP_000765815.1 or WP_000178106.1) or (SA67_RS15350 or WP_000178106.1 or WP_000765815.1 or SA67_RS09495)

5. Glycerate Kinase, EC 2.7.1.165, 2.7.1.31
   ATP + D-glycerate => D-Glycerate 2-phosphate + ADP + H+  (cytosol)
   Genes: SA67_RS15705 or SA67_RS12790
   KEGG R08572; MetaNetX MNXR100329

6. tartronate semialdehyde reductase, NADP, EC 1.1.1.60
   2-Hydroxy-3-oxopropanoate + H+ + NADPH <=> D-glycerate + NADP+  (cytosol)
   Genes: (SA67_RS09495 or WP_000765815.1 or WP_000178106.1 or SA67_RS15350) or (SA67_RS09495 or WP_000178106.1 or WP_000765815.1 or SA67_RS15350)
   MetaNetX MNXR6034

7. Glyoxylate Oxidase
   glyoxylate + H2O + NAD+ => 2 H+ + NADH + oxalate(2-)  (cytosol)
   Genes: WP_000183988.1 or WP_001097674.1 or SA67_RS11700 or WP_000985847.1 or WP_001075642.1 or WP_000153505.1
   MetaNetX MNXR100304

8. Glyoxylate synthase, reversible, EC 2.3.3.9
   CoA + H+ + L-malate <=> Acetyl-CoA + glyoxylate + H2O  (cytosol)
   Genes: 1265667.3.2995_44.peg
   MetaNetX MNXR3388

9. formamidase, EC 3.5.1.49
   Formamide + H2O => Formate + Ammonium  (cytosol)

10. Formate Dehydrogenase, EC 1.2.1.2
   Formate + NAD+ => CO2 + NADH  (cytosol)
   Genes: SA67_RS18050 or (SA67_RS18060 or SA67_RS18065) or SA67_RS18055 or (SA67_RS24235 or SA67_RS06455) or SA67_RS24225 or SA67_RS24230 or SA67_RS24240
   Rhea 15988; KEGG R00519; MetaNetX MNXR99475

11. lacaldehyde reductase (S-propane-1,2-diol forming), EC 1.1.1.77
   H+ + (S)-lactaldehyde + NADH <=> (S)-propane-1,2-diol + NAD+  (cytosol)
   Genes: (SA67_RS10955 or WP_000009261.1 or WP_000013562.1) or (WP_000013562.1 or WP_000009261.1 or SA67_RS10955)
   Rhea 15936; KEGG R02258; MetaNetX MNXR95714

12. Phosphoglycolate Phosphatase, EC 3.1.3.18
   2-phosphonatoglycolate(3-) + H2O => glycolate + phosphate  (cytosol)
   Genes: SA67_RS28290 or WP_000359652.1
   MetaNetX MNXR4193

13. L(+)-tartrate dehydratase, EC 4.2.1.32
   L-tartrate => H2O + Oxaloacetate  (cytosol)
   Genes: SA67_RS20725 or (SA67_RS30015 or SA67_RS20720 or SA67_RS08430)
   MetaNetX MNXR8544

Genes: SA67_RS08495, SA67_RS18050, SA67_RS18060, SA67_RS18065, SA67_RS18055, SA67_RS24235, SA67_RS06455, SA67_RS24225, SA67_RS24230, SA67_RS24240, SA67_RS09485, WP_001096868.1, WP_000183988.1, WP_001097674.1, SA67_RS11700, WP_000985847.1, WP_001075642.1, WP_000153505.1, 1265667.3.2995_44.peg, SA67_RS15705, SA67_RS12790, SA67_RS10640, WP_000943594.1, SA67_RS09490, SA67_RS10955, WP_000009261.1, WP_000013562.1, SA67_RS28290, WP_000359652.1, SA67_RS20725, SA67_RS30015, SA67_RS20720, SA67_RS08430, SA67_RS09495, SA67_RS15350, WP_000765815.1, WP_000178106.1

Subsystem: Glyoxylate and dicarboxylate metabolism